Cardiolipin Biosynthesis CL(i-16:0/a-17:0/i-24:0/a-25:0) (PW375152)

Organism: Homo sapiens
Category: Metabolic

Reactions among these elements
1. Dihydroxyacetone phosphate + NADH => Glycerol 3-phosphate + NAD; enzyme: Glycerol-3-phosphate dehydrogenase [NAD(+)], cytoplasmic (GPD1)

Proteins
Glycerol-3-phosphate dehydrogenase [NAD(+)], cytoplasmic (GPD1, P21695); 1-Acyl-sn-glycerol-3-phosphate acyltransferase epsilon (AGPAT5, Q9NUQ2); Phosphatidate cytidylyltransferase 2 (CDS2, O95674); CDP-diacylglycerol--glycerol-3-phosphate 3-phosphatidyltransferase, mitochondrial (PGS1, Q32NB8); Phosphatidylglycerophosphatase and protein-tyrosine phosphatase 1 (PTPMT1, Q8WUK0); Cardiolipin synthase (CRLS1, Q9UJA2); Glycerol-3-phosphate acyltransferase

Genes in the diagram
GPAM

Metabolites
Anteisoheptadecanoyl-CoA; CDP-DG(i-16:0/a-17:0); CDP-DG(i-24:0/a-25:0); Coenzyme A; Cytidine monophosphate; Cytidine triphosphate; Dihydroxyacetone phosphate; Glycerol 3-phosphate; Hydrogen Ion; Isohexadecanoyl-CoA; NAD; NADH; PG(16:0/16:0); Phosphate; Pyrophosphate; Water

Description
Cardiolipin (CL) is an important component of the inner mitochondrial membrane where it constitutes about 20% of the total lipid composition. It is essential for the optimal function of numerous enzymes that are involved in mitochondrial energy metabolism (Wikipedia). Cardiolipin biosynthesis occurs mainly in the mitochondria, but there also exists an alternative synthesis route for CDP-diacylglycerol that takes place in the endoplasmic reticulum. This second route may supplement this pathway. All membrane-localized enzymes are coloured dark green in the image. First, dihydroxyacetone phosphate (or glycerone phosphate) from glycolysis is used by the cytosolic enzyme glycerol-3-phosphate dehydrogenase [NAD(+)] to synthesize sn-glycerol 3-phosphate. Second, the mitochondrial outer membrane enzyme glycerol-3-phosphate acyltransferase esterifies an acyl-group to the sn-1 position of sn-glycerol 3-phosphate to form 1-acyl-sn-glycerol 3-phosphate (lysophosphatidic acid or LPA). Third, the enzyme 1-acyl-sn-glycerol-3-phosphate acyltransferase converts LPA into phosphatidic acid (PA or 1,2-diacyl-sn-glycerol 3-phosphate) by esterifying an acyl-group to the sn-2 position of the glycerol backbone. PA is then transferred to the inner mitochondrial membrane to continue cardiolipin synthesis. Fourth, magnesium-dependent phosphatidate cytidylyltransferase catalyzes the conversion of PA into CDP-diacylglycerol. Fifth, CDP-diacylglycerol--glycerol-3-phosphate 3-phosphatidyltransferase synthesizes phosphatidylglycerophosphate (PGP). Sixth, phosphatidylglycerophosphatase and protein-tyrosine phosphatase dephosphorylates PGP to form phosphatidylglycerol (PG). Last, cardiolipin synthase catalyzes the synthesis of cardiolipin by transferring a phosphatidyl group from a second CDP-diacylglycerol to PG. It requires a divalent metal cation cofactor.

References
PMID 16678169, PMID 21173190, PMID 22409430, PMID 16460752